RBA model of The Consensus Genome-Scale Metabolic Model of Yeast (SchubertP/DeleteriousGenes): Reactions with no subsystem (part 27 of 84)
Organism: Saccharomyces cerevisiae S288C
5178 reactions and 1384 genes.

reaction | equation | compartment | EC | gene rule | PMID
V_EC_r_3218: r_3218_enzyme concentration (µmol) | macromolecule YFR019W (P34756) [vacuole] + macromolecule YFR021W (P43601) [vacuole] + macromolecule YLR386W (Q06708) [vacuole] + macromolecule YNL054W (P53950) [vacuole] + macromolecule YNL325C (P42837) [vacuole] + 5.652 fwd efficiency r_3218_enzyme [cytoplasm] → 5.702 compartment density for v [vacuole] + 5.702 compartment density for cell [cell] | several | - | FAB1 and ATG18 and VAC14 and VAC7 and FIG4 | -
V_EC_r_2881: r_2881_enzyme concentration (µmol) | macromolecule YFR019W (P34756) [vacuole] + 5.652 fwd efficiency r_2881_enzyme [cytoplasm] → 2.278 compartment density for v [vacuole] + 2.278 compartment density for cell [cell] | several | - | FAB1 | -
V_EC_r_3220: r_3220_enzyme concentration (µmol) | macromolecule YFR019W (P34756) [vacuole] + macromolecule YFR021W (P43601) [vacuole] + macromolecule YLR386W (Q06708) [vacuole] + macromolecule YNL054W (P53950) [vacuole] + macromolecule YNL325C (P42837) [vacuole] + 5.652 fwd efficiency r_3220_enzyme [cytoplasm] → 5.702 compartment density for v [vacuole] + 5.702 compartment density for cell [cell] | several | - | FAB1 and ATG18 and VAC14 and VAC7 and FIG4 | -
PROD_YFR021W: production reaction for YFR021W (µmol) | 0.027 Ala-tRNA(Ala) [cytoplasm] + GTP [cytoplasm] + 1.5 H2O [cytoplasm] + 0.004 Cys-tRNA(Cys) [cytoplasm] + 0.033 Asp-tRNA(Asp) [cytoplasm] + 0.026 Glu-tRNA(Glu) [cytoplasm] + 0.02 Phe-tRNA(Phe) [cytoplasm] + 0.029 Gly-tRNA(Gly) [cytoplasm] + 0.01 His-tRNA(His) [cytoplasm] + 0.043 Ile-tRNA(Ile) [cytoplasm] + 0.023 Lys-tRNA(Lys) [cytoplasm] + 0.037 Leu-tRNA(Leu) [cytoplasm] + 0.018 Met-tRNA(Met) [cytoplasm] + 0.025 Asn-tRNA(Asn) [cytoplasm] + 0.022 Pro-tRNA(Pro) [cytoplasm] + 0.013 Gln-tRNA(Gln) [cytoplasm] + 0.023 Arg-tRNA(Arg) [cytoplasm] + 0.065 Ser-tRNA(Ser) [cytoplasm] + 0.039 Thr-tRNA(Thr) [cytoplasm] + 0.025 Val-tRNA(Val) [cytoplasm] + 0.018 Tyr-tRNA(Tyr) [cytoplasm] + 0.5 ATP [cytoplasm] → 0.027 tRNA(Ala) [cytoplasm] + GDP [cytoplasm] + 1.5 phosphate [cytoplasm] + 2 H+ [cytoplasm] + 0.004 tRNA(Cys) [cytoplasm] + 0.033 tRNA(Asp) [cytoplasm] + 0.026 tRNA(Glu) [cytoplasm] + 0.02 tRNA(Phe) [cytoplasm] + 0.029 tRNA(Gly) [cytoplasm] + 0.01 tRNA(His) [cytoplasm] + 0.043 tRNA(Ile) [cytoplasm] + 0.023 tRNA(Lys) [cytoplasm] + 0.037 tRNA(Leu) [cytoplasm] + 0.018 tRNA(Met) [cytoplasm] + 0.025 tRNA(Asn) [cytoplasm] + 0.022 tRNA(Pro) [cytoplasm] + 0.013 tRNA(Gln) [cytoplasm] + 0.023 tRNA(Arg) [cytoplasm] + 0.065 tRNA(Ser) [cytoplasm] + 0.039 tRNA(Thr) [cytoplasm] + 0.025 tRNA(Val) [cytoplasm] + 0.018 tRNA(Tyr) [cytoplasm] + 0.5 capacity pm_translation [cytoplasm] + 0.5 ADP [cytoplasm] + 0.025 capacity pm_folding [cytoplasm] + macromolecule YFR021W (P43601) [vacuole] | several | - | - | -
PROD_YFR025C: production reaction for YFR025C (µmol) | 0.013 Ala-tRNA(Ala) + 0.67 GTP + 1.005 H2O + 0.008 Cys-tRNA(Cys) + 0.021 Asp-tRNA(Asp) + 0.024 Glu-tRNA(Glu) + 0.016 Phe-tRNA(Phe) + 0.014 Gly-tRNA(Gly) + 0.016 His-tRNA(His) + 0.023 Ile-tRNA(Ile) + 0.021 Lys-tRNA(Lys) + 0.03 Leu-tRNA(Leu) + 0.007 Met-tRNA(Met) + 0.021 Asn-tRNA(Asn) + 0.015 Pro-tRNA(Pro) + 0.014 Gln-tRNA(Gln) + 0.01 Arg-tRNA(Arg) + 0.025 Ser-tRNA(Ser) + 0.011 Thr-tRNA(Thr) + 0.027 Val-tRNA(Val) + 0.003 Trp-tRNA(Trp) + 0.016 Tyr-tRNA(Tyr) + 0.335 ATP → 0.013 tRNA(Ala) + 0.67 GDP + 1.005 phosphate + 1.34 H+ + 0.008 tRNA(Cys) + 0.021 tRNA(Asp) + 0.024 tRNA(Glu) + 0.016 tRNA(Phe) + 0.014 tRNA(Gly) + 0.016 tRNA(His) + 0.023 tRNA(Ile) + 0.021 tRNA(Lys) + 0.03 tRNA(Leu) + 0.007 tRNA(Met) + 0.021 tRNA(Asn) + 0.015 tRNA(Pro) + 0.014 tRNA(Gln) + 0.01 tRNA(Arg) + 0.025 tRNA(Ser) + 0.011 tRNA(Thr) + 0.027 tRNA(Val) + 0.003 tRNA(Trp) + 0.016 tRNA(Tyr) + 0.335 capacity pm_translation + 0.335 ADP + 0.01675 capacity pm_folding + macromolecule YFR025C (P38635) | cytoplasm | - | - | -
V_EC_HISTP: HISTP_enzyme concentration (µmol) | macromolecule YFR025C (P38635) [cytoplasm] + 58.8772 fwd efficiency HISTP_enzyme [cytoplasm] → 0.335 compartment density for c [cytoplasm] + 0.335 compartment density for cell [cell] | several | - | HIS2 | -
PROD_YFR030W: production reaction for YFR030W (µmol) | 0.081 Ala-tRNA(Ala) + 2.07 GTP + 3.105 H2O + 0.002 Cys-tRNA(Cys) + 0.058 Asp-tRNA(Asp) + 0.077 Glu-tRNA(Glu) + 0.059 Phe-tRNA(Phe) + 0.055 Gly-tRNA(Gly) + 0.015 His-tRNA(His) + 0.073 Ile-tRNA(Ile) + 0.077 Lys-tRNA(Lys) + 0.102 Leu-tRNA(Leu) + 0.005 Met-tRNA(Met) + 0.052 Asn-tRNA(Asn) + 0.05 Pro-tRNA(Pro) + 0.029 Gln-tRNA(Gln) + 0.028 Arg-tRNA(Arg) + 0.094 Ser-tRNA(Ser) + 0.049 Thr-tRNA(Thr) + 0.082 Val-tRNA(Val) + 0.009 Trp-tRNA(Trp) + 0.038 Tyr-tRNA(Tyr) + 0.001 FAD + 0.001 FMN + 1.035 ATP → 0.081 tRNA(Ala) + 2.07 GDP + 3.105 phosphate + 4.14 H+ + 0.002 tRNA(Cys) + 0.058 tRNA(Asp) + 0.077 tRNA(Glu) + 0.059 tRNA(Phe) + 0.055 tRNA(Gly) + 0.015 tRNA(His) + 0.073 tRNA(Ile) + 0.077 tRNA(Lys) + 0.102 tRNA(Leu) + 0.005 tRNA(Met) + 0.052 tRNA(Asn) + 0.05 tRNA(Pro) + 0.029 tRNA(Gln) + 0.028 tRNA(Arg) + 0.094 tRNA(Ser) + 0.049 tRNA(Thr) + 0.082 tRNA(Val) + 0.009 tRNA(Trp) + 0.038 tRNA(Tyr) + 1.035 capacity pm_translation + 1.035 ADP + 0.05175 capacity pm_folding + macromolecule YFR030W (P39692) | cytoplasm | - | - | -
V_EC_SULR: SULR_enzyme concentration (µmol) | 2 macromolecule YFR030W (P39692) [cytoplasm] + 2 macromolecule YJR137C (P47169) [cytoplasm] + 12.3524 fwd efficiency SULR_enzyme [cytoplasm] → 4.954 compartment density for c [cytoplasm] + 4.954 compartment density for cell [cell] | several | - | MET10 and MET5 | -
PROD_YFR031C_A: production reaction for YFR031C-A (µmol) | 0.023 Ala-tRNA(Ala) + 0.508 GTP + 0.762 H2O + 0.009 Asp-tRNA(Asp) + 0.008 Glu-tRNA(Glu) + 0.005 Phe-tRNA(Phe) + 0.035 Gly-tRNA(Gly) + 0.01 His-tRNA(His) + 0.018 Ile-tRNA(Ile) + 0.019 Lys-tRNA(Lys) + 0.016 Leu-tRNA(Leu) + 0.002 Met-tRNA(Met) + 0.011 Asn-tRNA(Asn) + 0.011 Pro-tRNA(Pro) + 0.008 Gln-tRNA(Gln) + 0.026 Arg-tRNA(Arg) + 0.015 Ser-tRNA(Ser) + 0.01 Thr-tRNA(Thr) + 0.02 Val-tRNA(Val) + 0.001 Trp-tRNA(Trp) + 0.007 Tyr-tRNA(Tyr) + 0.254 ATP → 0.023 tRNA(Ala) + 0.508 GDP + 0.762 phosphate + 1.016 H+ + 0.009 tRNA(Asp) + 0.008 tRNA(Glu) + 0.005 tRNA(Phe) + 0.035 tRNA(Gly) + 0.01 tRNA(His) + 0.018 tRNA(Ile) + 0.019 tRNA(Lys) + 0.016 tRNA(Leu) + 0.002 tRNA(Met) + 0.011 tRNA(Asn) + 0.011 tRNA(Pro) + 0.008 tRNA(Gln) + 0.026 tRNA(Arg) + 0.015 tRNA(Ser) + 0.01 tRNA(Thr) + 0.02 tRNA(Val) + 0.001 tRNA(Trp) + 0.007 tRNA(Tyr) + 0.254 capacity pm_translation + 0.254 ADP + 0.0127 capacity pm_folding + macromolecule YFR031C-A (P0CX45) | cytoplasm | - | - | -
PROD_YFR032C_A: production reaction for YFR032C-A (µmol) | 0.009 Ala-tRNA(Ala) + 0.118 GTP + 0.177 H2O + 0.001 Asp-tRNA(Asp) + 0.001 Phe-tRNA(Phe) + 0.003 Gly-tRNA(Gly) + 0.006 His-tRNA(His) + 0.001 Ile-tRNA(Ile) + 0.013 Lys-tRNA(Lys) + 0.003 Leu-tRNA(Leu) + 0.001 Met-tRNA(Met) + 0.004 Asn-tRNA(Asn) + 0.003 Pro-tRNA(Pro) + 0.001 Gln-tRNA(Gln) + 0.004 Arg-tRNA(Arg) + 0.002 Ser-tRNA(Ser) + 0.004 Thr-tRNA(Thr) + 0.001 Val-tRNA(Val) + 0.002 Tyr-tRNA(Tyr) + 0.059 ATP → 0.009 tRNA(Ala) + 0.118 GDP + 0.177 phosphate + 0.236 H+ + 0.001 tRNA(Asp) + 0.001 tRNA(Phe) + 0.003 tRNA(Gly) + 0.006 tRNA(His) + 0.001 tRNA(Ile) + 0.013 tRNA(Lys) + 0.003 tRNA(Leu) + 0.001 tRNA(Met) + 0.004 tRNA(Asn) + 0.003 tRNA(Pro) + 0.001 tRNA(Gln) + 0.004 tRNA(Arg) + 0.002 tRNA(Ser) + 0.004 tRNA(Thr) + 0.001 tRNA(Val) + 0.002 tRNA(Tyr) + 0.059 capacity pm_translation + 0.059 ADP + 0.00295 capacity pm_folding + macromolecule YFR032C-A (P05747) | cytoplasm | - | - | -
PROD_YFR033C: production reaction for YFR033C (µmol) | 0.01 Ala-tRNA(Ala) [cytoplasm] + 0.294 GTP [cytoplasm] + 0.588 H2O [cytoplasm] + 0.002 Cys-tRNA(Cys) [cytoplasm] + 0.022 Asp-tRNA(Asp) [cytoplasm] + 0.036 Glu-tRNA(Glu) [cytoplasm] + 0.004 Phe-tRNA(Phe) [cytoplasm] + 0.006 Gly-tRNA(Gly) [cytoplasm] + 0.007 His-tRNA(His) [cytoplasm] + 0.002 Ile-tRNA(Ile) [cytoplasm] + 0.009 Lys-tRNA(Lys) [cytoplasm] + 0.011 Leu-tRNA(Leu) [cytoplasm] + 0.002 Met-tRNA(Met) [cytoplasm] + 0.003 Asn-tRNA(Asn) [cytoplasm] + 0.003 Pro-tRNA(Pro) [cytoplasm] + 0.008 Gln-tRNA(Gln) [cytoplasm] + 0.003 Arg-tRNA(Arg) [cytoplasm] + 0.005 Thr-tRNA(Thr) [cytoplasm] + 0.009 Val-tRNA(Val) [cytoplasm] + 0.001 Trp-tRNA(Trp) [cytoplasm] + 0.004 Tyr-tRNA(Tyr) [cytoplasm] + 0.294 ATP [cytoplasm] + 0.147 ATP [mitochondrion] + 0.147 H2O [mitochondrion] → 0.01 tRNA(Ala) [cytoplasm] + 0.294 GDP [cytoplasm] + 0.588 phosphate [cytoplasm] + 0.735 H+ [cytoplasm] + 0.002 tRNA(Cys) [cytoplasm] + 0.022 tRNA(Asp) [cytoplasm] + 0.036 tRNA(Glu) [cytoplasm] + 0.004 tRNA(Phe) [cytoplasm] + 0.006 tRNA(Gly) [cytoplasm] + 0.007 tRNA(His) [cytoplasm] + 0.002 tRNA(Ile) [cytoplasm] + 0.009 tRNA(Lys) [cytoplasm] + 0.011 tRNA(Leu) [cytoplasm] + 0.002 tRNA(Met) [cytoplasm] + 0.003 tRNA(Asn) [cytoplasm] + 0.003 tRNA(Pro) [cytoplasm] + 0.008 tRNA(Gln) [cytoplasm] + 0.003 tRNA(Arg) [cytoplasm] + 0.005 tRNA(Thr) [cytoplasm] + 0.009 tRNA(Val) [cytoplasm] + 0.001 tRNA(Trp) [cytoplasm] + 0.004 tRNA(Tyr) [cytoplasm] + 0.147 capacity pm_translation [cytoplasm] + 0.294 ADP [cytoplasm] + 0.00735 capacity pm_folding [cytoplasm] + 0.00735 capacity pm_tom_translocation [cytoplasm] + 0.147 ADP [mitochondrion] + 0.147 phosphate [mitochondrion] + 0.147 H+ [mitochondrion] + 0.00735 capacity pm_tim22_translocation [cytoplasm] + macromolecule YFR033C (P00127) [mitochondrial membrane] | several | - | - | -
PROD_YFR044C: production reaction for YFR044C (µmol) | 0.029 Ala-tRNA(Ala) + 0.962 GTP + 1.443 H2O + 0.005 Cys-tRNA(Cys) + 0.035 Asp-tRNA(Asp) + 0.027 Glu-tRNA(Glu) + 0.023 Phe-tRNA(Phe) + 0.038 Gly-tRNA(Gly) + 0.009 His-tRNA(His) + 0.03 Ile-tRNA(Ile) + 0.04 Lys-tRNA(Lys) + 0.044 Leu-tRNA(Leu) + 0.012 Met-tRNA(Met) + 0.014 Asn-tRNA(Asn) + 0.026 Pro-tRNA(Pro) + 0.016 Gln-tRNA(Gln) + 0.011 Arg-tRNA(Arg) + 0.044 Ser-tRNA(Ser) + 0.025 Thr-tRNA(Thr) + 0.033 Val-tRNA(Val) + 0.005 Trp-tRNA(Trp) + 0.015 Tyr-tRNA(Tyr) + 0.001 Zn(2+) + 0.481 ATP → 0.029 tRNA(Ala) + 0.962 GDP + 1.443 phosphate + 1.924 H+ + 0.005 tRNA(Cys) + 0.035 tRNA(Asp) + 0.027 tRNA(Glu) + 0.023 tRNA(Phe) + 0.038 tRNA(Gly) + 0.009 tRNA(His) + 0.03 tRNA(Ile) + 0.04 tRNA(Lys) + 0.044 tRNA(Leu) + 0.012 tRNA(Met) + 0.014 tRNA(Asn) + 0.026 tRNA(Pro) + 0.016 tRNA(Gln) + 0.011 tRNA(Arg) + 0.044 tRNA(Ser) + 0.025 tRNA(Thr) + 0.033 tRNA(Val) + 0.005 tRNA(Trp) + 0.015 tRNA(Tyr) + 0.481 capacity pm_translation + 0.481 ADP + 0.02405 capacity pm_folding + macromolecule YFR044C (P43616) | cytoplasm | - | - | -
V_EC_AMPTASECG: AMPTASECG_enzyme concentration (µmol) | 2 macromolecule YFR044C (P43616) [cytoplasm] + 0.0376992 fwd efficiency AMPTASECG_enzyme [cytoplasm] + 188.496 rev efficiency AMPTASECG_enzyme [cytoplasm] → 0.962 compartment density for c [cytoplasm] + 0.962 compartment density for cell [cell] | several | - | DUG1 | -
PROD_YFR047C: production reaction for YFR047C (µmol) | 0.022 Ala-tRNA(Ala) + 0.59 GTP + 0.885 H2O + 0.009 Cys-tRNA(Cys) + 0.018 Asp-tRNA(Asp) + 0.019 Glu-tRNA(Glu) + 0.01 Phe-tRNA(Phe) + 0.025 Gly-tRNA(Gly) + 0.007 His-tRNA(His) + 0.017 Ile-tRNA(Ile) + 0.021 Lys-tRNA(Lys) + 0.031 Leu-tRNA(Leu) + 0.007 Met-tRNA(Met) + 0.015 Asn-tRNA(Asn) + 0.008 Pro-tRNA(Pro) + 0.007 Gln-tRNA(Gln) + 0.009 Arg-tRNA(Arg) + 0.023 Ser-tRNA(Ser) + 0.015 Thr-tRNA(Thr) + 0.019 Val-tRNA(Val) + 0.005 Trp-tRNA(Trp) + 0.008 Tyr-tRNA(Tyr) + 0.295 ATP → 0.022 tRNA(Ala) + 0.59 GDP + 0.885 phosphate + 1.18 H+ + 0.009 tRNA(Cys) + 0.018 tRNA(Asp) + 0.019 tRNA(Glu) + 0.01 tRNA(Phe) + 0.025 tRNA(Gly) + 0.007 tRNA(His) + 0.017 tRNA(Ile) + 0.021 tRNA(Lys) + 0.031 tRNA(Leu) + 0.007 tRNA(Met) + 0.015 tRNA(Asn) + 0.008 tRNA(Pro) + 0.007 tRNA(Gln) + 0.009 tRNA(Arg) + 0.023 tRNA(Ser) + 0.015 tRNA(Thr) + 0.019 tRNA(Val) + 0.005 tRNA(Trp) + 0.008 tRNA(Tyr) + 0.295 capacity pm_translation + 0.295 ADP + 0.01475 capacity pm_folding + macromolecule YFR047C (P43619) | cytoplasm | - | - | -
V_EC_NNDPR: NNDPR_enzyme concentration (µmol) | macromolecule YFR047C (P43619) [cytoplasm] + 2.916 fwd efficiency NNDPR_enzyme [cytoplasm] → 0.295 compartment density for c [cytoplasm] + 0.295 compartment density for cell [cell] | several | - | BNA6 | -
V_EC_NNDPRm: NNDPRm_enzyme concentration (µmol) | macromolecule YFR047C (P43619) [cytoplasm] + 2.916 fwd efficiency NNDPRm_enzyme [cytoplasm] → 0.295 compartment density for c [cytoplasm] + 0.295 compartment density for cell [cell] | several | - | BNA6 | -
PROD_YFR049W: production reaction for YFR049W (µmol) | 0.01 Ala-tRNA(Ala) [cytoplasm] + 0.246 GTP [cytoplasm] + 0.492 H2O [cytoplasm] + 0.002 Cys-tRNA(Cys) [cytoplasm] + 0.001 Asp-tRNA(Asp) [cytoplasm] + 0.009 Glu-tRNA(Glu) [cytoplasm] + 0.006 Phe-tRNA(Phe) [cytoplasm] + 0.006 Gly-tRNA(Gly) [cytoplasm] + 0.005 His-tRNA(His) [cytoplasm] + 0.008 Ile-tRNA(Ile) [cytoplasm] + 0.01 Lys-tRNA(Lys) [cytoplasm] + 0.008 Leu-tRNA(Leu) [cytoplasm] + 0.004 Met-tRNA(Met) [cytoplasm] + 0.006 Asn-tRNA(Asn) [cytoplasm] + 0.011 Pro-tRNA(Pro) [cytoplasm] + 0.001 Gln-tRNA(Gln) [cytoplasm] + 0.006 Arg-tRNA(Arg) [cytoplasm] + 0.011 Ser-tRNA(Ser) [cytoplasm] + 0.005 Thr-tRNA(Thr) [cytoplasm] + 0.01 Val-tRNA(Val) [cytoplasm] + 0.001 Trp-tRNA(Trp) [cytoplasm] + 0.003 Tyr-tRNA(Tyr) [cytoplasm] + 0.246 ATP [cytoplasm] + 0.123 ATP [mitochondrion] + 0.123 H2O [mitochondrion] → 0.01 tRNA(Ala) [cytoplasm] + 0.246 GDP [cytoplasm] + 0.492 phosphate [cytoplasm] + 0.615 H+ [cytoplasm] + 0.002 tRNA(Cys) [cytoplasm] + 0.001 tRNA(Asp) [cytoplasm] + 0.009 tRNA(Glu) [cytoplasm] + 0.006 tRNA(Phe) [cytoplasm] + 0.006 tRNA(Gly) [cytoplasm] + 0.005 tRNA(His) [cytoplasm] + 0.008 tRNA(Ile) [cytoplasm] + 0.01 tRNA(Lys) [cytoplasm] + 0.008 tRNA(Leu) [cytoplasm] + 0.004 tRNA(Met) [cytoplasm] + 0.006 tRNA(Asn) [cytoplasm] + 0.011 tRNA(Pro) [cytoplasm] + 0.001 tRNA(Gln) [cytoplasm] + 0.006 tRNA(Arg) [cytoplasm] + 0.011 tRNA(Ser) [cytoplasm] + 0.005 tRNA(Thr) [cytoplasm] + 0.01 tRNA(Val) [cytoplasm] + 0.001 tRNA(Trp) [cytoplasm] + 0.003 tRNA(Tyr) [cytoplasm] + 0.123 capacity pm_translation [cytoplasm] + 0.246 ADP [cytoplasm] + 0.00615 capacity pm_folding [cytoplasm] + 0.00615 capacity pm_tom_translocation [cytoplasm] + 0.123 ADP [mitochondrion] + 0.123 phosphate [mitochondrion] + 0.123 H+ [mitochondrion] + 0.00615 capacity pm_tim23_translocation [cytoplasm] + macromolecule YFR049W (P19955) [mitochondrion] | several | - | - | -
PROD_YFR053C: production reaction for YFR053C (µmol) | 0.032 Ala-tRNA(Ala) + 0.97 GTP + 1.455 H2O + 0.004 Cys-tRNA(Cys) + 0.036 Asp-tRNA(Asp) + 0.035 Glu-tRNA(Glu) + 0.017 Phe-tRNA(Phe) + 0.042 Gly-tRNA(Gly) + 0.009 His-tRNA(His) + 0.033 Ile-tRNA(Ile) + 0.039 Lys-tRNA(Lys) + 0.048 Leu-tRNA(Leu) + 0.013 Met-tRNA(Met) + 0.018 Asn-tRNA(Asn) + 0.025 Pro-tRNA(Pro) + 0.015 Gln-tRNA(Gln) + 0.018 Arg-tRNA(Arg) + 0.024 Ser-tRNA(Ser) + 0.029 Thr-tRNA(Thr) + 0.028 Val-tRNA(Val) + 0.004 Trp-tRNA(Trp) + 0.016 Tyr-tRNA(Tyr) + 0.485 ATP → 0.032 tRNA(Ala) + 0.97 GDP + 1.455 phosphate + 1.94 H+ + 0.004 tRNA(Cys) + 0.036 tRNA(Asp) + 0.035 tRNA(Glu) + 0.017 tRNA(Phe) + 0.042 tRNA(Gly) + 0.009 tRNA(His) + 0.033 tRNA(Ile) + 0.039 tRNA(Lys) + 0.048 tRNA(Leu) + 0.013 tRNA(Met) + 0.018 tRNA(Asn) + 0.025 tRNA(Pro) + 0.015 tRNA(Gln) + 0.018 tRNA(Arg) + 0.024 tRNA(Ser) + 0.029 tRNA(Thr) + 0.028 tRNA(Val) + 0.004 tRNA(Trp) + 0.016 tRNA(Tyr) + 0.485 capacity pm_translation + 0.485 ADP + 0.02425 capacity pm_folding + macromolecule YFR053C (P04806) | cytoplasm | - | - | -
V_EC_HEX1_iso3: HEX1_iso3_enzyme concentration (µmol) | macromolecule YFR053C (P04806) [cytoplasm] + 436.569 fwd efficiency HEX1_iso3_enzyme [cytoplasm] → 0.485 compartment density for c [cytoplasm] + 0.485 compartment density for cell [cell] | several | - | HXK1 | -
V_EC_HEX7_iso1: HEX7_iso1_enzyme concentration (µmol) | macromolecule YFR053C (P04806) [cytoplasm] + 25.47 fwd efficiency HEX7_iso1_enzyme [cytoplasm] → 0.485 compartment density for c [cytoplasm] + 0.485 compartment density for cell [cell] | several | - | HXK1 | -
V_EC_HEX4_iso1: HEX4_iso1_enzyme concentration (µmol) | macromolecule YFR053C (P04806) [cytoplasm] + 641.798 fwd efficiency HEX4_iso1_enzyme [cytoplasm] → 0.485 compartment density for c [cytoplasm] + 0.485 compartment density for cell [cell] | several | - | HXK1 | -
PROD_YFR055W: production reaction for YFR055W (µmol) | 0.025 Ala-tRNA(Ala) + 0.68 GTP + 1.02 H2O + 0.004 Cys-tRNA(Cys) + 0.021 Asp-tRNA(Asp) + 0.02 Glu-tRNA(Glu) + 0.011 Phe-tRNA(Phe) + 0.036 Gly-tRNA(Gly) + 0.009 His-tRNA(His) + 0.018 Ile-tRNA(Ile) + 0.021 Lys-tRNA(Lys) + 0.044 Leu-tRNA(Leu) + 0.009 Met-tRNA(Met) + 0.009 Asn-tRNA(Asn) + 0.014 Pro-tRNA(Pro) + 0.006 Gln-tRNA(Gln) + 0.013 Arg-tRNA(Arg) + 0.024 Ser-tRNA(Ser) + 0.022 Thr-tRNA(Thr) + 0.019 Val-tRNA(Val) + 0.006 Trp-tRNA(Trp) + 0.009 Tyr-tRNA(Tyr) + 0.001 pyridoxal 5'-phosphate + 0.34 ATP → 0.025 tRNA(Ala) + 0.68 GDP + 1.02 phosphate + 1.36 H+ + 0.004 tRNA(Cys) + 0.021 tRNA(Asp) + 0.02 tRNA(Glu) + 0.011 tRNA(Phe) + 0.036 tRNA(Gly) + 0.009 tRNA(His) + 0.018 tRNA(Ile) + 0.021 tRNA(Lys) + 0.044 tRNA(Leu) + 0.009 tRNA(Met) + 0.009 tRNA(Asn) + 0.014 tRNA(Pro) + 0.006 tRNA(Gln) + 0.013 tRNA(Arg) + 0.024 tRNA(Ser) + 0.022 tRNA(Thr) + 0.019 tRNA(Val) + 0.006 tRNA(Trp) + 0.009 tRNA(Tyr) + 0.34 capacity pm_translation + 0.34 ADP + 0.017 capacity pm_folding + macromolecule YFR055W (P43623) | cytoplasm | - | - | -
V_EC_r_4701: r_4701_enzyme concentration (µmol) | 4 macromolecule YFR055W (P43623) [cytoplasm] + 69.48 fwd efficiency r_4701_enzyme [cytoplasm] + 69.48 rev efficiency r_4701_enzyme [cytoplasm] → 1.36 compartment density for c [cytoplasm] + 1.36 compartment density for cell [cell] | several | - | IRC7 | -
V_EC_CYSTL_iso1: CYSTL_iso1_enzyme concentration (µmol) | 4 macromolecule YFR055W (P43623) [cytoplasm] + 69.696 fwd efficiency CYSTL_iso1_enzyme [cytoplasm] → 1.36 compartment density for c [cytoplasm] + 1.36 compartment density for cell [cell] | several | - | IRC7 | -
PROD_YGL001C: production reaction for YGL001C (µmol) | 0.027 Ala-tRNA(Ala) + 0.698 GTP + 1.047 H2O + 0.005 Cys-tRNA(Cys) + 0.028 Asp-tRNA(Asp) + 0.013 Glu-tRNA(Glu) + 0.016 Phe-tRNA(Phe) + 0.026 Gly-tRNA(Gly) + 0.01 His-tRNA(His) + 0.026 Ile-tRNA(Ile) + 0.026 Lys-tRNA(Lys) + 0.026 Leu-tRNA(Leu) + 0.008 Met-tRNA(Met) + 0.02 Asn-tRNA(Asn) + 0.019 Pro-tRNA(Pro) + 0.01 Gln-tRNA(Gln) + 0.011 Arg-tRNA(Arg) + 0.015 Ser-tRNA(Ser) + 0.018 Thr-tRNA(Thr) + 0.029 Val-tRNA(Val) + 0.006 Trp-tRNA(Trp) + 0.01 Tyr-tRNA(Tyr) + 0.349 ATP → 0.027 tRNA(Ala) + 0.698 GDP + 1.047 phosphate + 1.396 H+ + 0.005 tRNA(Cys) + 0.028 tRNA(Asp) + 0.013 tRNA(Glu) + 0.016 tRNA(Phe) + 0.026 tRNA(Gly) + 0.01 tRNA(His) + 0.026 tRNA(Ile) + 0.026 tRNA(Lys) + 0.026 tRNA(Leu) + 0.008 tRNA(Met) + 0.02 tRNA(Asn) + 0.019 tRNA(Pro) + 0.01 tRNA(Gln) + 0.011 tRNA(Arg) + 0.015 tRNA(Ser) + 0.018 tRNA(Thr) + 0.029 tRNA(Val) + 0.006 tRNA(Trp) + 0.01 tRNA(Tyr) + 0.349 capacity pm_translation + 0.349 ADP + 0.01745 capacity pm_folding + macromolecule YGL001C (P53199) | cytoplasm | - | - | -
V_EC_r_0234: r_0234_enzyme concentration (µmol) | macromolecule YGL001C (P53199) [cytoplasm] + 30.4036 fwd efficiency r_0234_enzyme [cytoplasm] → 0.349 compartment density for c [cytoplasm] + 0.349 compartment density for cell [cell] | several | - | ERG26 | -
V_EC_r_0235: r_0235_enzyme concentration (µmol) | macromolecule YGL001C (P53199) [cytoplasm] + 30.4036 fwd efficiency r_0235_enzyme [cytoplasm] → 0.349 compartment density for c [cytoplasm] + 0.349 compartment density for cell [cell] | several | - | ERG26 | -
PROD_YGL006W: production reaction for YGL006W (µmol) | 0.076 Ala-tRNA(Ala) [cytoplasm] + 2.346 GTP [cytoplasm] + 3.519 H2O [cytoplasm] + 0.017 Cys-tRNA(Cys) [cytoplasm] + 0.073 Asp-tRNA(Asp) [cytoplasm] + 0.064 Glu-tRNA(Glu) [cytoplasm] + 0.061 Phe-tRNA(Phe) [cytoplasm] + 0.066 Gly-tRNA(Gly) [cytoplasm] + 0.013 His-tRNA(His) [cytoplasm] + 0.08 Ile-tRNA(Ile) [cytoplasm] + 0.083 Lys-tRNA(Lys) [cytoplasm] + 0.119 Leu-tRNA(Leu) [cytoplasm] + 0.028 Met-tRNA(Met) [cytoplasm] + 0.073 Asn-tRNA(Asn) [cytoplasm] + 0.039 Pro-tRNA(Pro) [cytoplasm] + 0.043 Gln-tRNA(Gln) [cytoplasm] + 0.054 Arg-tRNA(Arg) [cytoplasm] + 0.102 Ser-tRNA(Ser) [cytoplasm] + 0.062 Thr-tRNA(Thr) [cytoplasm] + 0.084 Val-tRNA(Val) [cytoplasm] + 0.011 Trp-tRNA(Trp) [cytoplasm] + 0.025 Tyr-tRNA(Tyr) [cytoplasm] + 1.173 ATP [cytoplasm] → 0.076 tRNA(Ala) [cytoplasm] + 2.346 GDP [cytoplasm] + 3.519 phosphate [cytoplasm] + 4.692 H+ [cytoplasm] + 0.017 tRNA(Cys) [cytoplasm] + 0.073 tRNA(Asp) [cytoplasm] + 0.064 tRNA(Glu) [cytoplasm] + 0.061 tRNA(Phe) [cytoplasm] + 0.066 tRNA(Gly) [cytoplasm] + 0.013 tRNA(His) [cytoplasm] + 0.08 tRNA(Ile) [cytoplasm] + 0.083 tRNA(Lys) [cytoplasm] + 0.119 tRNA(Leu) [cytoplasm] + 0.028 tRNA(Met) [cytoplasm] + 0.073 tRNA(Asn) [cytoplasm] + 0.039 tRNA(Pro) [cytoplasm] + 0.043 tRNA(Gln) [cytoplasm] + 0.054 tRNA(Arg) [cytoplasm] + 0.102 tRNA(Ser) [cytoplasm] + 0.062 tRNA(Thr) [cytoplasm] + 0.084 tRNA(Val) [cytoplasm] + 0.011 tRNA(Trp) [cytoplasm] + 0.025 tRNA(Tyr) [cytoplasm] + 1.173 capacity pm_translation [cytoplasm] + 1.173 ADP [cytoplasm] + 0.05865 capacity pm_folding [cytoplasm] + macromolecule YGL006W (P38929) [vacuole] | several | - | - | -
V_EC_r_4237: r_4237_enzyme concentration (µmol) | macromolecule YGL006W (P38929) [vacuole] + 45 fwd efficiency r_4237_enzyme [cytoplasm] → 1.173 compartment density for v [vacuole] + 1.173 compartment density for cell [cell] | several | - | PMC1 | -
PROD_YGL008C: production reaction for YGL008C (µmol) | 0.09 Ala-tRNA(Ala) [cytoplasm] + 1.836 GTP [cytoplasm] + 6.426 H2O [cytoplasm] + 0.009 Cys-tRNA(Cys) [cytoplasm] + 0.059 Asp-tRNA(Asp) [cytoplasm] + 0.054 Glu-tRNA(Glu) [cytoplasm] + 0.038 Phe-tRNA(Phe) [cytoplasm] + 0.076 Gly-tRNA(Gly) [cytoplasm] + 0.014 His-tRNA(His) [cytoplasm] + 0.064 Ile-tRNA(Ile) [cytoplasm] + 0.048 Lys-tRNA(Lys) [cytoplasm] + 0.086 Leu-tRNA(Leu) [cytoplasm] + 0.024 Met-tRNA(Met) [cytoplasm] + 0.026 Asn-tRNA(Asn) [cytoplasm] + 0.036 Pro-tRNA(Pro) [cytoplasm] + 0.027 Gln-tRNA(Gln) [cytoplasm] + 0.033 Arg-tRNA(Arg) [cytoplasm] + 0.059 Ser-tRNA(Ser) [cytoplasm] + 0.057 Thr-tRNA(Thr) [cytoplasm] + 0.081 Val-tRNA(Val) [cytoplasm] + 0.015 Trp-tRNA(Trp) [cytoplasm] + 0.022 Tyr-tRNA(Tyr) [cytoplasm] + 4.59 ATP [cytoplasm] + 0.001 GPI anchored protein (1 short and 1 long chain FAs) [endoplasmic reticulum] + 0.002 protein N-glycosylated [cell envelope] → 0.09 tRNA(Ala) [cytoplasm] + 1.836 GDP [cytoplasm] + 6.426 phosphate [cytoplasm] + 7.344 H+ [cytoplasm] + 0.009 tRNA(Cys) [cytoplasm] + 0.059 tRNA(Asp) [cytoplasm] + 0.054 tRNA(Glu) [cytoplasm] + 0.038 tRNA(Phe) [cytoplasm] + 0.076 tRNA(Gly) [cytoplasm] + 0.014 tRNA(His) [cytoplasm] + 0.064 tRNA(Ile) [cytoplasm] + 0.048 tRNA(Lys) [cytoplasm] + 0.086 tRNA(Leu) [cytoplasm] + 0.024 tRNA(Met) [cytoplasm] + 0.026 tRNA(Asn) [cytoplasm] + 0.036 tRNA(Pro) [cytoplasm] + 0.027 tRNA(Gln) [cytoplasm] + 0.033 tRNA(Arg) [cytoplasm] + 0.059 tRNA(Ser) [cytoplasm] + 0.057 tRNA(Thr) [cytoplasm] + 0.081 tRNA(Val) [cytoplasm] + 0.015 tRNA(Trp) [cytoplasm] + 0.022 tRNA(Tyr) [cytoplasm] + 0.918 capacity pm_translation [cytoplasm] + 4.59 ADP [cytoplasm] + 0.0459 capacity pm_folding [cytoplasm] + 0.003 protein [endoplasmic reticulum] + 0.918 capacity pm_secretion [cytoplasm] + macromolecule YGL008C (P05030) [cell envelope] | several | - | - | -
V_EC_ATPS_iso1: ATPS_iso1_enzyme concentration (µmol) | macromolecule YGL008C (P05030) [cell envelope] + 6.29451 fwd efficiency ATPS_iso1_enzyme [cytoplasm] → 0.918 compartment density for ce [cell envelope] + 0.918 compartment density for cell [cell] | several | - | PMA1 | -
PROD_YGL009C: production reaction for YGL009C (µmol) | 0.061 Ala-tRNA(Ala) + 1.558 GTP + 2.337 H2O + 0.011 Cys-tRNA(Cys) + 0.055 Asp-tRNA(Asp) + 0.055 Glu-tRNA(Glu) + 0.033 Phe-tRNA(Phe) + 0.063 Gly-tRNA(Gly) + 0.017 His-tRNA(His) + 0.055 Ile-tRNA(Ile) + 0.06 Lys-tRNA(Lys) + 0.058 Leu-tRNA(Leu) + 0.015 Met-tRNA(Met) + 0.029 Asn-tRNA(Asn) + 0.04 Pro-tRNA(Pro) + 0.026 Gln-tRNA(Gln) + 0.033 Arg-tRNA(Arg) + 0.047 Ser-tRNA(Ser) + 0.048 Thr-tRNA(Thr) + 0.048 Val-tRNA(Val) + 0.008 Trp-tRNA(Trp) + 0.017 Tyr-tRNA(Tyr) + 0.001 [2Fe-2S] iron-sulfur cluster + 0.779 ATP → 0.061 tRNA(Ala) + 1.558 GDP + 2.337 phosphate + 3.116 H+ + 0.011 tRNA(Cys) + 0.055 tRNA(Asp) + 0.055 tRNA(Glu) + 0.033 tRNA(Phe) + 0.063 tRNA(Gly) + 0.017 tRNA(His) + 0.055 tRNA(Ile) + 0.06 tRNA(Lys) + 0.058 tRNA(Leu) + 0.015 tRNA(Met) + 0.029 tRNA(Asn) + 0.04 tRNA(Pro) + 0.026 tRNA(Gln) + 0.033 tRNA(Arg) + 0.047 tRNA(Ser) + 0.048 tRNA(Thr) + 0.048 tRNA(Val) + 0.008 tRNA(Trp) + 0.017 tRNA(Tyr) + 0.779 capacity pm_translation + 0.779 ADP + 0.03895 capacity pm_folding + macromolecule YGL009C (P07264) | cytoplasm | - | - | -
V_EC_IPPMIa: IPPMIa_enzyme concentration (µmol) | macromolecule YGL009C (P07264) [cytoplasm] + 24.5571 fwd efficiency IPPMIa_enzyme [cytoplasm] + 27.2857 rev efficiency IPPMIa_enzyme [cytoplasm] → 0.779 compartment density for c [cytoplasm] + 0.779 compartment density for cell [cell] | several | - | LEU1 | -
V_EC_IPPMIb: IPPMIb_enzyme concentration (µmol) | macromolecule YGL009C (P07264) [cytoplasm] + 24.5571 fwd efficiency IPPMIb_enzyme [cytoplasm] + 27.2857 rev efficiency IPPMIb_enzyme [cytoplasm] → 0.779 compartment density for c [cytoplasm] + 0.779 compartment density for cell [cell] | several | - | LEU1 | -
PROD_YGL012W: production reaction for YGL012W (µmol) | 0.024 Ala-tRNA(Ala) [cytoplasm] + 0.946 GTP [cytoplasm] + 1.419 H2O [cytoplasm] + 0.012 Cys-tRNA(Cys) [cytoplasm] + 0.015 Asp-tRNA(Asp) [cytoplasm] + 0.017 Glu-tRNA(Glu) [cytoplasm] + 0.039 Phe-tRNA(Phe) [cytoplasm] + 0.03 Gly-tRNA(Gly) [cytoplasm] + 0.015 His-tRNA(His) [cytoplasm] + 0.028 Ile-tRNA(Ile) [cytoplasm] + 0.03 Lys-tRNA(Lys) [cytoplasm] + 0.052 Leu-tRNA(Leu) [cytoplasm] + 0.015 Met-tRNA(Met) [cytoplasm] + 0.016 Asn-tRNA(Asn) [cytoplasm] + 0.023 Pro-tRNA(Pro) [cytoplasm] + 0.015 Gln-tRNA(Gln) [cytoplasm] + 0.012 Arg-tRNA(Arg) [cytoplasm] + 0.016 Ser-tRNA(Ser) [cytoplasm] + 0.029 Thr-tRNA(Thr) [cytoplasm] + 0.027 Val-tRNA(Val) [cytoplasm] + 0.02 Trp-tRNA(Trp) [cytoplasm] + 0.038 Tyr-tRNA(Tyr) [cytoplasm] + 0.473 ATP [cytoplasm] → 0.024 tRNA(Ala) [cytoplasm] + 0.946 GDP [cytoplasm] + 1.419 phosphate [cytoplasm] + 1.892 H+ [cytoplasm] + 0.012 tRNA(Cys) [cytoplasm] + 0.015 tRNA(Asp) [cytoplasm] + 0.017 tRNA(Glu) [cytoplasm] + 0.039 tRNA(Phe) [cytoplasm] + 0.03 tRNA(Gly) [cytoplasm] + 0.015 tRNA(His) [cytoplasm] + 0.028 tRNA(Ile) [cytoplasm] + 0.03 tRNA(Lys) [cytoplasm] + 0.052 tRNA(Leu) [cytoplasm] + 0.015 tRNA(Met) [cytoplasm] + 0.016 tRNA(Asn) [cytoplasm] + 0.023 tRNA(Pro) [cytoplasm] + 0.015 tRNA(Gln) [cytoplasm] + 0.012 tRNA(Arg) [cytoplasm] + 0.016 tRNA(Ser) [cytoplasm] + 0.029 tRNA(Thr) [cytoplasm] + 0.027 tRNA(Val) [cytoplasm] + 0.02 tRNA(Trp) [cytoplasm] + 0.038 tRNA(Tyr) [cytoplasm] + 0.473 capacity pm_translation [cytoplasm] + 0.473 ADP [cytoplasm] + 0.02365 capacity pm_folding [cytoplasm] + macromolecule YGL012W (P25340) [endoplasmic reticulum] | several | - | - | -
V_EC_C24STRer: C24STRer_enzyme concentration (µmol) | macromolecule YGL012W (P25340) [endoplasmic reticulum] + 70.6404 fwd efficiency C24STRer_enzyme [cytoplasm] → 0.473 compartment density for er [endoplasmic reticulum] + 0.473 compartment density for cell [cell] | several | - | ERG4 | -
PROD_YGL018C: production reaction for YGL018C (µmol) | 0.011 Ala-tRNA(Ala) [cytoplasm] + 0.368 GTP [cytoplasm] + 0.736 H2O [cytoplasm] + 0.001 Cys-tRNA(Cys) [cytoplasm] + 0.013 Asp-tRNA(Asp) [cytoplasm] + 0.012 Glu-tRNA(Glu) [cytoplasm] + 0.005 Phe-tRNA(Phe) [cytoplasm] + 0.004 Gly-tRNA(Gly) [cytoplasm] + 0.005 His-tRNA(His) [cytoplasm] + 0.006 Ile-tRNA(Ile) [cytoplasm] + 0.017 Lys-tRNA(Lys) [cytoplasm] + 0.025 Leu-tRNA(Leu) [cytoplasm] + 0.005 Met-tRNA(Met) [cytoplasm] + 0.007 Asn-tRNA(Asn) [cytoplasm] + 0.007 Pro-tRNA(Pro) [cytoplasm] + 0.019 Gln-tRNA(Gln) [cytoplasm] + 0.009 Arg-tRNA(Arg) [cytoplasm] + 0.009 Ser-tRNA(Ser) [cytoplasm] + 0.011 Thr-tRNA(Thr) [cytoplasm] + 0.006 Val-tRNA(Val) [cytoplasm] + 0.003 Trp-tRNA(Trp) [cytoplasm] + 0.009 Tyr-tRNA(Tyr) [cytoplasm] + 0.368 ATP [cytoplasm] + 0.184 ATP [mitochondrion] + 0.184 H2O [mitochondrion] → 0.011 tRNA(Ala) [cytoplasm] + 0.368 GDP [cytoplasm] + 0.736 phosphate [cytoplasm] + 0.92 H+ [cytoplasm] + 0.001 tRNA(Cys) [cytoplasm] + 0.013 tRNA(Asp) [cytoplasm] + 0.012 tRNA(Glu) [cytoplasm] + 0.005 tRNA(Phe) [cytoplasm] + 0.004 tRNA(Gly) [cytoplasm] + 0.005 tRNA(His) [cytoplasm] + 0.006 tRNA(Ile) [cytoplasm] + 0.017 tRNA(Lys) [cytoplasm] + 0.025 tRNA(Leu) [cytoplasm] + 0.005 tRNA(Met) [cytoplasm] + 0.007 tRNA(Asn) [cytoplasm] + 0.007 tRNA(Pro) [cytoplasm] + 0.019 tRNA(Gln) [cytoplasm] + 0.009 tRNA(Arg) [cytoplasm] + 0.009 tRNA(Ser) [cytoplasm] + 0.011 tRNA(Thr) [cytoplasm] + 0.006 tRNA(Val) [cytoplasm] + 0.003 tRNA(Trp) [cytoplasm] + 0.009 tRNA(Tyr) [cytoplasm] + 0.184 capacity pm_translation [cytoplasm] + 0.368 ADP [cytoplasm] + 0.0092 capacity pm_folding [cytoplasm] + 0.0092 capacity pm_tom_translocation [cytoplasm] + 0.184 ADP [mitochondrion] + 0.184 phosphate [mitochondrion] + 0.184 H+ [mitochondrion] + 0.0092 capacity pm_tim23_translocation [cytoplasm] + macromolecule YGL018C (P53193) [mitochondrion] | several | - | - | -
V_EC_ISCC1B: ISCC1B_enzyme concentration (µmol) | macromolecule YGL018C (P53193) [mitochondrion] + 2.79 fwd efficiency ISCC1B_enzyme [cytoplasm] → 0.184 compartment density for m [mitochondrion] + 0.184 compartment density for cell [cell] | several | - | JAC1 | -
V_EC_ISCT: ISCT_enzyme concentration (µmol) | macromolecule YGL018C (P53193) [mitochondrion] + macromolecule YLR369W (Q05931) [mitochondrion] + 12.0399 fwd efficiency ISCT_enzyme [cytoplasm] → 0.841 compartment density for m [mitochondrion] + 0.841 compartment density for cell [cell] | several | - | JAC1 and SSQ1 | -
V_EC_ISCC2B: ISCC2B_enzyme concentration (µmol) | macromolecule YGL018C (P53193) [mitochondrion] + macromolecule YLR369W (Q05931) [mitochondrion] + 12.0399 fwd efficiency ISCC2B_enzyme [cytoplasm] → 0.841 compartment density for m [mitochondrion] + 0.841 compartment density for cell [cell] | several | - | JAC1 and SSQ1 | -
PROD_YGL022W: production reaction for YGL022W (µmol) | 0.059 Ala-tRNA(Ala) [cytoplasm] + 1.436 GTP [cytoplasm] + 2.154 H2O [cytoplasm] + 0.005 Cys-tRNA(Cys) [cytoplasm] + 0.038 Asp-tRNA(Asp) [cytoplasm] + 0.024 Glu-tRNA(Glu) [cytoplasm] + 0.053 Phe-tRNA(Phe) [cytoplasm] + 0.046 Gly-tRNA(Gly) [cytoplasm] + 0.012 His-tRNA(His) [cytoplasm] + 0.057 Ile-tRNA(Ile) [cytoplasm] + 0.032 Lys-tRNA(Lys) [cytoplasm] + 0.072 Leu-tRNA(Leu) [cytoplasm] + 0.022 Met-tRNA(Met) [cytoplasm] + 0.019 Asn-tRNA(Asn) [cytoplasm] + 0.026 Pro-tRNA(Pro) [cytoplasm] + 0.014 Gln-tRNA(Gln) [cytoplasm] + 0.032 Arg-tRNA(Arg) [cytoplasm] + 0.051 Ser-tRNA(Ser) [cytoplasm] + 0.043 Thr-tRNA(Thr) [cytoplasm] + 0.055 Val-tRNA(Val) [cytoplasm] + 0.021 Trp-tRNA(Trp) [cytoplasm] + 0.037 Tyr-tRNA(Tyr) [cytoplasm] + 0.001 Mg(2+) [cytoplasm] + 0.718 ATP [cytoplasm] → 0.059 tRNA(Ala) [cytoplasm] + 1.436 GDP [cytoplasm] + 2.154 phosphate [cytoplasm] + 2.872 H+ [cytoplasm] + 0.005 tRNA(Cys) [cytoplasm] + 0.038 tRNA(Asp) [cytoplasm] + 0.024 tRNA(Glu) [cytoplasm] + 0.053 tRNA(Phe) [cytoplasm] + 0.046 tRNA(Gly) [cytoplasm] + 0.012 tRNA(His) [cytoplasm] + 0.057 tRNA(Ile) [cytoplasm] + 0.032 tRNA(Lys) [cytoplasm] + 0.072 tRNA(Leu) [cytoplasm] + 0.022 tRNA(Met) [cytoplasm] + 0.019 tRNA(Asn) [cytoplasm] + 0.026 tRNA(Pro) [cytoplasm] + 0.014 tRNA(Gln) [cytoplasm] + 0.032 tRNA(Arg) [cytoplasm] + 0.051 tRNA(Ser) [cytoplasm] + 0.043 tRNA(Thr) [cytoplasm] + 0.055 tRNA(Val) [cytoplasm] + 0.021 tRNA(Trp) [cytoplasm] + 0.037 tRNA(Tyr) [cytoplasm] + 0.718 capacity pm_translation [cytoplasm] + 0.718 ADP [cytoplasm] + 0.0359 capacity pm_folding [cytoplasm] + macromolecule YGL022W (P39007) [endoplasmic reticulum] | several | - | - | -
PROD_YGL026C: production reaction for YGL026C (µmol) | 0.064 Ala-tRNA(Ala) + 1.414 GTP + 2.121 H2O + 0.007 Cys-tRNA(Cys) + 0.04 Asp-tRNA(Asp) + 0.042 Glu-tRNA(Glu) + 0.032 Phe-tRNA(Phe) + 0.066 Gly-tRNA(Gly) + 0.019 His-tRNA(His) + 0.034 Ile-tRNA(Ile) + 0.044 Lys-tRNA(Lys) + 0.062 Leu-tRNA(Leu) + 0.011 Met-tRNA(Met) + 0.026 Asn-tRNA(Asn) + 0.031 Pro-tRNA(Pro) + 0.027 Gln-tRNA(Gln) + 0.028 Arg-tRNA(Arg) + 0.043 Ser-tRNA(Ser) + 0.046 Thr-tRNA(Thr) + 0.061 Val-tRNA(Val) + 0.005 Trp-tRNA(Trp) + 0.019 Tyr-tRNA(Tyr) + 0.001 pyridoxal 5'-phosphate + 0.707 ATP → 0.064 tRNA(Ala) + 1.414 GDP + 2.121 phosphate + 2.828 H+ + 0.007 tRNA(Cys) + 0.04 tRNA(Asp) + 0.042 tRNA(Glu) + 0.032 tRNA(Phe) + 0.066 tRNA(Gly) + 0.019 tRNA(His) + 0.034 tRNA(Ile) + 0.044 tRNA(Lys) + 0.062 tRNA(Leu) + 0.011 tRNA(Met) + 0.026 tRNA(Asn) + 0.031 tRNA(Pro) + 0.027 tRNA(Gln) + 0.028 tRNA(Arg) + 0.043 tRNA(Ser) + 0.046 tRNA(Thr) + 0.061 tRNA(Val) + 0.005 tRNA(Trp) + 0.019 tRNA(Tyr) + 0.707 capacity pm_translation + 0.707 ADP + 0.03535 capacity pm_folding + macromolecule YGL026C (P00931) | cytoplasm | - | - | -
V_EC_TRPS1: TRPS1_enzyme concentration (µmol) | macromolecule YGL026C (P00931) [cytoplasm] + 5.06344 fwd efficiency TRPS1_enzyme [cytoplasm] → 0.707 compartment density for c [cytoplasm] + 0.707 compartment density for cell [cell] | several | - | TRP5 | -
PROD_YGL027C: production reaction for YGL027C (µmol) | 0.036 Ala-tRNA(Ala) [cytoplasm] + 1.666 GTP [cytoplasm] + 2.499 H2O [cytoplasm] + 0.008 Cys-tRNA(Cys) [cytoplasm] + 0.052 Asp-tRNA(Asp) [cytoplasm] + 0.071 Glu-tRNA(Glu) [cytoplasm] + 0.049 Phe-tRNA(Phe) [cytoplasm] + 0.05 Gly-tRNA(Gly) [cytoplasm] + 0.018 His-tRNA(His) [cytoplasm] + 0.052 Ile-tRNA(Ile) [cytoplasm] + 0.051 Lys-tRNA(Lys) [cytoplasm] + 0.078 Leu-tRNA(Leu) [cytoplasm] + 0.019 Met-tRNA(Met) [cytoplasm] + 0.048 Asn-tRNA(Asn) [cytoplasm] + 0.037 Pro-tRNA(Pro) [cytoplasm] + 0.032 Gln-tRNA(Gln) [cytoplasm] + 0.033 Arg-tRNA(Arg) [cytoplasm] + 0.06 Ser-tRNA(Ser) [cytoplasm] + 0.036 Thr-tRNA(Thr) [cytoplasm] + 0.043 Val-tRNA(Val) [cytoplasm] + 0.019 Trp-tRNA(Trp) [cytoplasm] + 0.041 Tyr-tRNA(Tyr) [cytoplasm] + 0.833 ATP [cytoplasm] → 0.036 tRNA(Ala) [cytoplasm] + 1.666 GDP [cytoplasm] + 2.499 phosphate [cytoplasm] + 3.332 H+ [cytoplasm] + 0.008 tRNA(Cys) [cytoplasm] + 0.052 tRNA(Asp) [cytoplasm] + 0.071 tRNA(Glu) [cytoplasm] + 0.049 tRNA(Phe) [cytoplasm] + 0.05 tRNA(Gly) [cytoplasm] + 0.018 tRNA(His) [cytoplasm] + 0.052 tRNA(Ile) [cytoplasm] + 0.051 tRNA(Lys) [cytoplasm] + 0.078 tRNA(Leu) [cytoplasm] + 0.019 tRNA(Met) [cytoplasm] + 0.048 tRNA(Asn) [cytoplasm] + 0.037 tRNA(Pro) [cytoplasm] + 0.032 tRNA(Gln) [cytoplasm] + 0.033 tRNA(Arg) [cytoplasm] + 0.06 tRNA(Ser) [cytoplasm] + 0.036 tRNA(Thr) [cytoplasm] + 0.043 tRNA(Val) [cytoplasm] + 0.019 tRNA(Trp) [cytoplasm] + 0.041 tRNA(Tyr) [cytoplasm] + 0.833 capacity pm_translation [cytoplasm] + 0.833 ADP [cytoplasm] + 0.04165 capacity pm_folding [cytoplasm] + macromolecule YGL027C (P53008) [endoplasmic reticulum] | several | - | - | -
V_EC_r_4241: r_4241_enzyme concentration (µmol) | macromolecule YGL027C (P53008) [endoplasmic reticulum] + 1.41059 fwd efficiency r_4241_enzyme [cytoplasm] + 1.26953 rev efficiency r_4241_enzyme [cytoplasm] → 0.833 compartment density for er [endoplasmic reticulum] + 0.833 compartment density for cell [cell] | several | - | CWH41 | -
PROD_YGL030W: production reaction for YGL030W (µmol) | 0.008 Ala-tRNA(Ala) + 0.21 GTP + 0.315 H2O + 0.002 Asp-tRNA(Asp) + 0.005 Glu-tRNA(Glu) + 0.002 Phe-tRNA(Phe) + 0.009 Gly-tRNA(Gly) + 0.007 Ile-tRNA(Ile) + 0.012 Lys-tRNA(Lys) + 0.013 Leu-tRNA(Leu) + 0.002 Met-tRNA(Met) + 0.004 Asn-tRNA(Asn) + 0.002 Pro-tRNA(Pro) + 0.004 Gln-tRNA(Gln) + 0.003 Arg-tRNA(Arg) + 0.01 Ser-tRNA(Ser) + 0.007 Thr-tRNA(Thr) + 0.009 Val-tRNA(Val) + 0.006 Tyr-tRNA(Tyr) + 0.105 ATP → 0.008 tRNA(Ala) + 0.21 GDP + 0.315 phosphate + 0.42 H+ + 0.002 tRNA(Asp) + 0.005 tRNA(Glu) + 0.002 tRNA(Phe) + 0.009 tRNA(Gly) + 0.007 tRNA(Ile) + 0.012 tRNA(Lys) + 0.013 tRNA(Leu) + 0.002 tRNA(Met) + 0.004 tRNA(Asn) + 0.002 tRNA(Pro) + 0.004 tRNA(Gln) + 0.003 tRNA(Arg) + 0.01 tRNA(Ser) + 0.007 tRNA(Thr) + 0.009 tRNA(Val) + 0.006 tRNA(Tyr) + 0.105 capacity pm_translation + 0.105 ADP + 0.00525 capacity pm_folding + macromolecule YGL030W (P14120) | cytoplasm | - | - | -
PROD_YGL037C: production reaction for YGL037C (µmol) | 0.009 Ala-tRNA(Ala) + 0.432 GTP + 0.648 H2O + 0.002 Cys-tRNA(Cys) + 0.021 Asp-tRNA(Asp) + 0.012 Glu-tRNA(Glu) + 0.005 Phe-tRNA(Phe) + 0.008 Gly-tRNA(Gly) + 0.012 His-tRNA(His) + 0.016 Ile-tRNA(Ile) + 0.018 Lys-tRNA(Lys) + 0.014 Leu-tRNA(Leu) + 0.005 Met-tRNA(Met) + 0.009 Asn-tRNA(Asn) + 0.01 Pro-tRNA(Pro) + 0.006 Gln-tRNA(Gln) + 0.007 Arg-tRNA(Arg) + 0.012 Ser-tRNA(Ser) + 0.015 Thr-tRNA(Thr) + 0.02 Val-tRNA(Val) + 0.005 Trp-tRNA(Trp) + 0.01 Tyr-tRNA(Tyr) + 0.216 ATP → 0.009 tRNA(Ala) + 0.432 GDP + 0.648 phosphate + 0.864 H+ + 0.002 tRNA(Cys) + 0.021 tRNA(Asp) + 0.012 tRNA(Glu) + 0.005 tRNA(Phe) + 0.008 tRNA(Gly) + 0.012 tRNA(His) + 0.016 tRNA(Ile) + 0.018 tRNA(Lys) + 0.014 tRNA(Leu) + 0.005 tRNA(Met) + 0.009 tRNA(Asn) + 0.01 tRNA(Pro) + 0.006 tRNA(Gln) + 0.007 tRNA(Arg) + 0.012 tRNA(Ser) + 0.015 tRNA(Thr) + 0.02 tRNA(Val) + 0.005 tRNA(Trp) + 0.01 tRNA(Tyr) + 0.216 capacity pm_translation + 0.216 ADP + 0.0108 capacity pm_folding + macromolecule YGL037C (P53184) | cytoplasm | - | - | -
V_EC_NNAM: NNAM_enzyme concentration (µmol) | 4 macromolecule YGL037C (P53184) [cytoplasm] + 0.163825 fwd efficiency NNAM_enzyme [cytoplasm] → 0.864 compartment density for c [cytoplasm] + 0.864 compartment density for cell [cell] | several | - | PNC1 | -